Microbial metabolism in diverse environments - Haemophilus influenzae CGSHiCZ412602
KEGG pathway hia01120
Organism: Haemophilus influenzae CGSHiCZ412602 (Prokaryotes > Bacteria > other Gammaproteobacteria > Haemophilus)
Genes are placed on KEGG's reference pathway by orthology. The organism may not use every step.
Class: Pathway map

Pentose phosphate pathway (Pentose phosphate cycle) (module M00004, complete in this genome)
Step 1: beta-D-Glucose 6-phosphate <=> D-Glucono-1,5-lactone 6-phosphate. beta-D-Glucose 6-phosphate + NADP+ <=> D-Glucono-1,5-lactone 6-phosphate + NADPH + H+ (R02736, EC 1.1.1.363, 1.1.1.49). Catalysed by glucose-6-phosphate 1-dehydrogenase: H733_0442. Alternatively: beta-D-Glucose 6-phosphate + NAD+ <=> D-Glucono-1,5-lactone 6-phosphate + NADH + H+ (R10907, EC 1.1.1.363). Catalysed by glucose-6-phosphate 1-dehydrogenase: H733_0442.
Step 2: D-Glucono-1,5-lactone 6-phosphate <=> 6-Phospho-D-gluconate. D-Glucono-1,5-lactone 6-phosphate + H2O <=> 6-Phospho-D-gluconate (R02035, EC 3.1.1.31). Catalysed by 6-phosphogluconolactonase: H733_0441.
Step 3: 6-Phospho-D-gluconate <=> D-Ribulose 5-phosphate. 6-Phospho-D-gluconate + NADP+ <=> D-Ribulose 5-phosphate + CO2 + NADPH + H+ (R01528, EC 1.1.1.44). Catalysed by 6-phosphogluconate dehydrogenase: H733_0438. Alternatively: 6-Phospho-D-gluconate + NAD+ <=> D-Ribulose 5-phosphate + CO2 + NADH + H+ (R10221, EC 1.1.1.343). Catalysed by 6-phosphogluconate dehydrogenase: H733_0438.
Step 4: D-Ribulose 5-phosphate <=> D-Xylulose 5-phosphate (R01529, EC 5.1.3.1). Catalysed by ribulose-phosphate 3-epimerase: H733_0450, lsrE (H733_1681).
Step 5: From the product of step 3: D-Ribulose 5-phosphate <=> D-Ribose 5-phosphate. D-Ribose 5-phosphate <=> D-Ribulose 5-phosphate (R01056, EC 5.3.1.6). Catalysed by ribose 5-phosphate isomerase A: H733_0356.
Step 6: D-Ribose 5-phosphate + D-Xylulose 5-phosphate <=> Sedoheptulose 7-phosphate + D-Glyceraldehyde 3-phosphate. Sedoheptulose 7-phosphate + D-Glyceraldehyde 3-phosphate <=> D-Ribose 5-phosphate + D-Xylulose 5-phosphate (R01641, EC 2.2.1.1). Catalysed by transketolase: H733_1418.
Step 7: Sedoheptulose 7-phosphate + D-Glyceraldehyde 3-phosphate <=> D-Erythrose 4-phosphate + D-Fructose 6-phosphate (R08575, EC 2.2.1.2). Catalysed by transaldolase: H733_1329.
Step 8: D-Erythrose 4-phosphate + D-Xylulose 5-phosphate <=> D-Fructose 6-phosphate + D-Glyceraldehyde 3-phosphate. D-Fructose 6-phosphate + D-Glyceraldehyde 3-phosphate <=> D-Erythrose 4-phosphate + D-Xylulose 5-phosphate (R01067, EC 2.2.1.1). Catalysed by transketolase: H733_1418.
Step 9: D-Fructose 6-phosphate <=> alpha-D-Glucose 6-phosphate. alpha-D-Glucose 6-phosphate <=> D-Fructose 6-phosphate (R13199, EC 5.3.1.9). Catalysed by glucose-6-phosphate isomerase: H733_1166.
Step 10: alpha-D-Glucose 6-phosphate <=> beta-D-Glucose 6-phosphate (R02739, EC 5.1.3.15, 5.3.1.9). Catalysed by glucose-6-phosphate 1-epimerase: H733_0955; glucose-6-phosphate isomerase: H733_1166.

Phosphate acetyltransferase-acetate kinase pathway, acetyl-CoA => acetate (module M00579, complete in this genome)
Step 1: Acetyl-CoA <=> Acetyl phosphate. Acetyl-CoA + Orthophosphate <=> CoA + Acetyl phosphate (R00230, EC 2.3.1.8). Catalysed by phosphate acetyltransferase: H733_1252.
Step 2: Acetyl phosphate <=> Acetate. ATP + Acetate <=> ADP + Acetyl phosphate (R00315, EC 2.7.2.1). Catalysed by acetate kinase: H733_1251.

CAM (Crassulacean acid metabolism), dark (module M00168, complete in this genome)
Step 1: Phosphoenolpyruvate + CO2 <=> Oxaloacetate. Orthophosphate + Oxaloacetate <=> H2O + Phosphoenolpyruvate + CO2 (R00345, EC 4.1.1.31). Catalysed by phosphoenolpyruvate carboxylase: H733_1226.
Step 2: Oxaloacetate <=> (S)-Malate. (S)-Malate + NAD+ <=> Oxaloacetate + NADH + H+ (R00342, EC 1.1.1.37). Catalysed by malate dehydrogenase: mdh (H733_1245).

Reductive pentose phosphate cycle (Calvin cycle) (module M00165, partly present)
Step 1: CO2 + D-Ribulose 1,5-bisphosphate <=> 3-Phospho-D-glycerate. Reaction R00024. No gene is listed for this step.
Step 2: 3-Phospho-D-glycerate <=> 3-Phospho-D-glyceroyl phosphate. ATP + 3-Phospho-D-glycerate <=> ADP + 3-Phospho-D-glyceroyl phosphate (R01512, EC 2.7.2.3). Catalysed by phosphoglycerate kinase: H733_0407.
Step 3: 3-Phospho-D-glyceroyl phosphate <=> D-Glyceraldehyde 3-phosphate. D-Glyceraldehyde 3-phosphate + Orthophosphate + NAD+ <=> 3-Phospho-D-glyceroyl phosphate + NADH + H+ (R01061, EC 1.2.1.12). Catalysed by glyceraldehyde 3-phosphate dehydrogenase (phosphorylating): H733_0736.
Step 4: D-Glyceraldehyde 3-phosphate <=> Glycerone phosphate (R01015, EC 5.3.1.1). Catalysed by triosephosphate isomerase (TIM): H733_0585.
Step 5: D-Glyceraldehyde 3-phosphate + Glycerone phosphate <=> D-Fructose 1,6-bisphosphate. D-Fructose 1,6-bisphosphate <=> Glycerone phosphate + D-Glyceraldehyde 3-phosphate (R01068, EC 4.1.2.13). Catalysed by fructose-bisphosphate aldolase, class II: H733_0406.
Step 6: D-Fructose 1,6-bisphosphate <=> D-Fructose 6-phosphate. D-Fructose 1,6-bisphosphate + H2O <=> D-Fructose 6-phosphate + Orthophosphate (R00762, EC 3.1.3.11). Catalysed by fructose-1,6-bisphosphatase II: H733_0558; fructose-1,6-bisphosphatase I: H733_1235.
Step 7: D-Fructose 6-phosphate + D-Glyceraldehyde 3-phosphate <=> D-Erythrose 4-phosphate + D-Xylulose 5-phosphate. Reaction R01067 (H733_1418), as in step 8 of module M00004.
Step 8: D-Erythrose 4-phosphate + Glycerone phosphate <=> Sedoheptulose 1,7-bisphosphate. Sedoheptulose 1,7-bisphosphate <=> Glycerone phosphate + D-Erythrose 4-phosphate (R01829, EC 4.1.2.13). Catalysed by fructose-bisphosphate aldolase, class II: H733_0406.
Step 9: From the product of step 7: D-Erythrose 4-phosphate + D-Fructose 6-phosphate <=> Sedoheptulose 7-phosphate + D-Glyceraldehyde 3-phosphate. Reaction R08575 (H733_1329), as in step 7 of module M00004.
Step 10: From the product of step 8: Sedoheptulose 1,7-bisphosphate <=> Sedoheptulose 7-phosphate. Reaction R01845. No gene is listed for this step.
Step 11: Sedoheptulose 7-phosphate + D-Glyceraldehyde 3-phosphate <=> D-Ribose 5-phosphate + D-Xylulose 5-phosphate. Reaction R01641 (H733_1418), as in step 6 of module M00004.
Step 12: D-Ribose 5-phosphate <=> D-Ribulose 5-phosphate. Reaction R01056 (H733_0356), as in step 5 of module M00004.
Step 13: From the product of step 11: D-Xylulose 5-phosphate <=> D-Ribulose 5-phosphate. Reaction R01529 (H733_0450, lsrE), as in step 4 of module M00004.
Step 14: D-Ribulose 5-phosphate <=> D-Ribulose 1,5-bisphosphate. Reaction R01523. No gene is listed for this step.

Formaldehyde assimilation, serine pathway (module M00346, partly present)
Step 1: Glycine <=> L-Serine. 5,10-Methylenetetrahydrofolate + Glycine + H2O <=> Tetrahydrofolate + L-Serine (R00945, EC 2.1.2.1). Catalysed by glycine hydroxymethyltransferase: H733_1555.
Step 2: L-Serine <=> Hydroxypyruvate. Reaction R00588. No gene is listed for this step.
Step 3: Hydroxypyruvate <=> D-Glycerate. D-Glycerate + NAD+ <=> Hydroxypyruvate + NADH + H+ (R01388, EC 1.1.1.29). Catalysed by glycerate dehydrogenase: H733_1146.
Step 4: D-Glycerate <=> 2-Phospho-D-glycerate. D-Glycerate + ATP <=> 2-Phospho-D-glycerate + ADP (R08572, EC 2.7.1.165). Catalysed by glycerate 2-kinase: H733_0644.
Step 5: 2-Phospho-D-glycerate <=> Phosphoenolpyruvate. 2-Phospho-D-glycerate <=> Phosphoenolpyruvate + H2O (R00658, EC 4.2.1.11). Catalysed by enolase 1/2/3: H733_1504.
Step 6: Phosphoenolpyruvate <=> Oxaloacetate. Reaction R00345 (H733_1226), as in step 1 of module M00168.
Step 7: Oxaloacetate <=> (S)-Malate. Reaction R00342 (mdh), as in step 2 of module M00168.
Step 8: (S)-Malate <=> L-Malyl-CoA. Reaction R01256. No gene is listed for this step.
Step 9: L-Malyl-CoA <=> Glyoxylate. Reaction R00473. No gene is listed for this step.
Step 10: Glyoxylate <=> Glycine. Reaction R00588. No gene is listed for this step.

Dissimilatory nitrate reduction, nitrate => ammonia (module M00530, partly present)
Step 1: Nitrate => Nitrite. Nitrite + Acceptor + H2O <=> Nitrate + Reduced acceptor (R00798, EC 1.7.99.-). Catalysed by nitrate reductase (cytochrome): napA (H733_0239); nitrate reductase (cytochrome), electron transfer subunit: napB (H733_0242). Alternatively: 2 Ferrocytochrome + Nitrate <=> 2 Ferricytochrome + Nitrite + H2O (R03071, EC 1.9.6.1). Catalysed by nitrate reductase (cytochrome): napA.
Step 2: Nitrite <=> Ammonia. Ammonia + 2 H2O + 6 Ferricytochrome c <=> Nitrite + 6 Ferrocytochrome c + 6 H+ (R05712, EC 1.7.2.2). Catalysed by nitrite reductase (cytochrome c-552): nrfA (H733_1383).

Further reactions
* Acetyl-CoA <=> Malonyl-CoA. ATP + Acetyl-CoA + HCO3- <=> ADP + Orthophosphate + Malonyl-CoA (R00742, EC 6.4.1.2). Catalysed by acetyl-CoA carboxylase, biotin carboxylase subunit: H733_1466; acetyl-CoA carboxylase carboxyl transferase subunit alpha: H733_0300; acetyl-CoA carboxylase carboxyl transferase subunit beta: H733_0876; acetyl-CoA carboxylase biotin carboxyl carrier protein: H733_1467.
* Succinate <=> Fumarate. Quinone + Succinate <=> Hydroquinone + Fumarate (R02164, EC 1.3.5.1). Catalysed by succinate dehydrogenase flavoprotein subunit: frdA (H733_1612); succinate dehydrogenase iron-sulfur subunit: frdB (H733_1613); succinate dehydrogenase subunit C: frdC (H733_1614); succinate dehydrogenase subunit D: frdD (H733_1615).
* Fumarate <=> (S)-Malate. (S)-Malate <=> Fumarate + H2O (R01082, EC 4.2.1.2). Catalysed by fumarate hydratase, class II: fumC (H733_1056).
* Succinate <=> Succinyl-CoA. ATP + Succinate + CoA <=> ADP + Orthophosphate + Succinyl-CoA (R00405, EC 6.2.1.5). Catalysed by succinyl-CoA synthetase alpha subunit: H733_1258; succinyl-CoA synthetase beta subunit: H733_1259.
* 2-Oxoglutarate <=> L-Glutamate. L-Glutamate + NADP+ + H2O <=> 2-Oxoglutarate + Ammonia + NADPH + H+ (R00248, EC 1.4.1.4). Catalysed by glutamate dehydrogenase (NADP+): gdhA (H733_0074).
* 10-Formyltetrahydrofolate <=> 5,10-Methenyltetrahydrofolate. 5,10-Methenyltetrahydrofolate + H2O <=> 10-Formyltetrahydrofolate + H+ (R01655, EC 3.5.4.9). Catalysed by methylenetetrahydrofolate dehydrogenase (NADP+) / methenyltetrahydrofolate cyclohydrolase: H733_0491.
* 5,10-Methenyltetrahydrofolate <=> 5,10-Methylenetetrahydrofolate. 5,10-Methylenetetrahydrofolate + NADP+ <=> 5,10-Methenyltetrahydrofolate + NADPH (R01220, EC 1.5.1.5). Catalysed by methylenetetrahydrofolate dehydrogenase (NADP+) / methenyltetrahydrofolate cyclohydrolase: H733_0491.
* 5,10-Methylenetetrahydrofolate <=> 5-Methyltetrahydrofolate. 5-Methyltetrahydrofolate + NAD+ <=> 5,10-Methylenetetrahydrofolate + NADH + H+ (R07168, EC 1.5.1.54). Catalysed by methylenetetrahydrofolate reductase (NADH): H733_0995.
* (2R)-3-Sulfolactate <=> 3-Sulfopyruvate. (2R)-3-Sulfolactate + NAD+ <=> 3-Sulfopyruvate + NADH + H+ (R07136, EC 1.1.1.37). Catalysed by malate dehydrogenase: mdh.
* L-Aspartate <=> 4-Phospho-L-aspartate. ATP + L-Aspartate <=> ADP + 4-Phospho-L-aspartate (R00480, EC 2.7.2.4). Catalysed by bifunctional aspartokinase / homoserine dehydrogenase 1: H733_0646.
* 4-Phospho-L-aspartate <=> L-Aspartate 4-semialdehyde. L-Aspartate 4-semialdehyde + Orthophosphate + NADP+ <=> 4-Phospho-L-aspartate + NADPH + H+ (R02291, EC 1.2.1.11). Catalysed by aspartate-semialdehyde dehydrogenase: H733_0534.
* L-Aspartate 4-semialdehyde <=> L-2,4-Diaminobutanoate. L-Glutamate + L-Aspartate 4-semialdehyde <=> 2-Oxoglutarate + L-2,4-Diaminobutanoate (R06977, EC 2.6.1.76). Catalysed by diaminobutyrate-2-oxoglutarate transaminase: H733_1488.
* D-Galacturonate <=> D-Tagaturonate (R01983, EC 5.3.1.12). Catalysed by glucuronate isomerase: H733_0688.
* 2-Dehydro-3-deoxy-6-phospho-D-gluconate <=> Pyruvate + D-Glyceraldehyde 3-phosphate. 2-Dehydro-3-deoxy-6-phospho-D-gluconate <=> D-Glyceraldehyde 3-phosphate + Pyruvate (R05605, EC 4.1.2.14). Catalysed by 2-dehydro-3-deoxyphosphogluconate aldolase / (4S)-4-hydroxy-2-oxoglutarate aldolase: H733_0689.
* D-Fructose 6-phosphate <=> D-Fructose 1,6-bisphosphate. ATP + D-Fructose 6-phosphate <=> ADP + D-Fructose 1,6-bisphosphate (R00756, EC 2.7.1.11). Catalysed by 6-phosphofructokinase 1: H733_1457.
* Oxaloacetate <=> Phosphoenolpyruvate. ATP + Oxaloacetate <=> ADP + Phosphoenolpyruvate + CO2 (R00341, EC 4.1.1.49). Catalysed by phosphoenolpyruvate carboxykinase (ATP): pckA (H733_1638).
* (S)-Malate <=> Pyruvate + CO2. (S)-Malate + NADP+ <=> Pyruvate + CO2 + NADPH + H+ (R00216, EC 1.1.1.40). Catalysed by malate dehydrogenase (oxaloacetate-decarboxylating)(NADP+): H733_0863.
* Glycolate <=> Glyoxylate. Glycolate + NAD+ <=> Glyoxylate + NADH + H+ (R00717, EC 1.1.1.29). Catalysed by glycerate dehydrogenase: H733_1146.
* Pyruvate <=> Phosphoenolpyruvate. ATP + Pyruvate <=> ADP + Phosphoenolpyruvate (R00200, EC 2.7.1.40). Catalysed by pyruvate kinase: H733_1162.
* Pyruvate <=> Acetyl-CoA. Pyruvate + CoA + NAD+ <=> Acetyl-CoA + CO2 + NADH + H+ (R00209, EC 1.2.1.104). Catalysed by pyruvate dehydrogenase E1 component: H733_0852; dihydrolipoyl dehydrogenase: H733_0850; pyruvate dehydrogenase E2 component (dihydrolipoyllysine-residue acetyltransferase): H733_0851.
* Pyruvate <=> Acetyl-CoA. Acetyl-CoA + Formate <=> CoA + Pyruvate (R00212, EC 2.3.1.54). Catalysed by formate C-acetyltransferase: H733_0064.
* 2-Oxoglutarate <=> Succinyl-CoA. 2-Oxoglutarate + CoA + NAD+ <=> Succinyl-CoA + CO2 + NADH + H+ (R08549, EC 1.2.1.105). Catalysed by 2-oxoglutarate dehydrogenase E1 component: H733_0822; dihydrolipoyl dehydrogenase: H733_0850; 2-oxoglutarate dehydrogenase E2 component (dihydrolipoamide succinyltransferase): H733_0823.
* L-Glutamate <=> L-Glutamyl-tRNA(Glu). tRNA(Glu) + L-Glutamate + ATP <=> L-Glutamyl-tRNA(Glu) + Diphosphate + AMP (R05578, EC 6.1.1.17). Catalysed by glutamyl-tRNA synthetase: H733_0171.
* Uroporphyrinogen III <=> Precorrin 2. 2 S-Adenosyl-L-methionine + Uroporphyrinogen III <=> 2 S-Adenosyl-L-homocysteine + Precorrin 2 (R03194, EC 2.1.1.107). Catalysed by uroporphyrin-III C-methyltransferase: H733_0485.
* 3-Phospho-D-glycerate <=> 3-Phosphonooxypyruvate. 3-Phospho-D-glycerate + NAD+ <=> 3-Phosphonooxypyruvate + NADH + H+ (R01513, EC 1.1.1.95). Catalysed by D-3-phosphoglycerate dehydrogenase / 2-oxoglutarate reductase: H733_0357.
* Glycerone phosphate <=> Methylglyoxal. Glycerone phosphate <=> Methylglyoxal + Orthophosphate (R01016, EC 4.2.3.3). Catalysed by methylglyoxal synthase: H733_0853.
* D-Ribose 5-phosphate <=> 5-Phospho-alpha-D-ribose 1-diphosphate. ATP + D-Ribose 5-phosphate <=> AMP + 5-Phospho-alpha-D-ribose 1-diphosphate (R01049, EC 2.7.6.1). Catalysed by ribose-phosphate pyrophosphokinase: H733_1197.
* L-Serine <=> O-Acetyl-L-serine. L-Serine + Acetyl-CoA <=> O-Acetyl-L-serine + CoA (R00586, EC 2.3.1.30). Catalysed by serine O-acetyltransferase: H733_0488.
* Hydrogen sulfide + O-Acetyl-L-serine <=> Acetate + L-Cysteine. O-Acetyl-L-serine + Hydrogen sulfide <=> L-Cysteine + Acetate (R00897, EC 2.5.1.47). Catalysed by cysteine synthase: H733_1350.
* L-Serine <=> 5,10-Methylenetetrahydromethanopterin. L-Serine + 5,6,7,8-Tetrahydromethanopterin <=> 5,10-Methylenetetrahydromethanopterin + Glycine + H2O (R09099, EC 2.1.2.1). Catalysed by glycine hydroxymethyltransferase: H733_1555.
* 2-Phospho-D-glycerate <=> 3-Phospho-D-glycerate (R01518, EC 5.4.2.11). Catalysed by 2,3-bisphosphoglycerate-dependent phosphoglycerate mutase: H733_1696.
* alpha-D-Glucose 6-phosphate <=> beta-D-Fructose 6-phosphate (R02740, EC 5.3.1.9). Catalysed by glucose-6-phosphate isomerase: H733_1166.
* Formate <=> CO2. Formate + NAD+ <=> H+ + CO2 + NADH (R00519, EC 1.17.1.9). Catalysed by formate dehydrogenase major subunit: fdoG (H733_0731); formate dehydrogenase iron-sulfur subunit: fdoH (H733_0730); formate dehydrogenase subunit gamma: fdoI (H733_0729).
* S-(Hydroxymethyl)glutathione <=> S-Formylglutathione. S-(Hydroxymethyl)glutathione + NAD+ <=> S-Formylglutathione + NADH + H+ (R06983, EC 1.1.1.284). Catalysed by S-(hydroxymethyl)glutathione dehydrogenase / alcohol dehydrogenase: H733_0069.
* S-Formylglutathione <=> Formate. S-Formylglutathione + H2O <=> Formate + Glutathione (R00527, EC 3.1.2.12). Catalysed by S-formylglutathione hydrolase: H733_0068.
* L-Aspartate 4-semialdehyde <=> (2S,4S)-4-Hydroxy-2,3,4,5-tetrahydrodipicolinate. L-Aspartate 4-semialdehyde + Pyruvate <=> (2S,4S)-4-Hydroxy-2,3,4,5-tetrahydrodipicolinate + H2O (R10147, EC 4.3.3.7). Catalysed by 4-hydroxy-tetrahydrodipicolinate synthase: H733_0150.
* L-2,4-Diaminobutanoate <=> 1,3-Diaminopropane. L-2,4-Diaminobutanoate <=> 1,3-Diaminopropane + CO2 (R07650, EC 4.1.1.86). Catalysed by L-2,4-diaminobutyrate decarboxylase: H733_1489.
* Urea <=> HCO3- + Ammonia. Urea + 2 H2O <=> HCO3- + 2 Ammonia (R13420, EC 3.5.1.5). Catalysed by urease subunit alpha: H733_0422; urease subunit beta: H733_0423; urease subunit gamma: H733_0424.
* Ammonia <=> L-Glutamine. ATP + L-Glutamate + Ammonia <=> ADP + Orthophosphate + L-Glutamine (R00253, EC 6.3.1.2). Catalysed by glutamine synthetase: H733_1580.
* Dimethyl sulfide <=> Dimethyl sulfoxide. Dimethyl sulfide + Menaquinone + H2O <=> Dimethyl sulfoxide + Menaquinol (R09501, EC 1.8.5.3). Catalysed by anaerobic dimethyl sulfoxide reductase subunit A: dmsA (H733_1402); anaerobic dimethyl sulfoxide reductase subunit B: dmsB (H733_1403); anaerobic dimethyl sulfoxide reductase subunit C: dmsC (H733_1404).
* 3'-Phosphoadenylyl sulfate <=> Adenylyl sulfate. 3'-Phosphoadenylyl sulfate + H2O <=> Adenylyl sulfate + Orthophosphate (R00508, EC 3.1.3.7). Catalysed by 3'(2'), 5'-bisphosphate nucleotidase: H733_0443.
* O-Succinyl-L-homoserine + Hydrogen sulfide <=> L-Homocysteine + Succinate (R01288, EC 2.5.1.48). Catalysed by cystathionine gamma-synthase: H733_0649.
* Thiosulfate <=> Sulfite. Thiosulfate + Cyanide ion <=> Sulfite + Thiocyanate (R01931, EC 2.8.1.1). Catalysed by thiosulfate sulfurtransferase: glpE (H733_0586).
* Carbamoyl phosphate <=> Ammonia + CO2. ATP + Ammonia + HCO3- <=> ADP + Carbamoyl phosphate + H2O (R00150, EC 2.7.2.2). Catalysed by carbamate kinase: arcC (H733_0476).
* D-Glucose 1-phosphate <=> UDP-glucose. UTP + D-Glucose 1-phosphate <=> Diphosphate + UDP-glucose (R00289, EC 2.7.7.9). Catalysed by UTP--glucose-1-phosphate uridylyltransferase: H733_1635.
* O-Phospho-L-serine <=> L-Serine. O-Phospho-L-serine + H2O <=> L-Serine + Orthophosphate (R00582, EC 3.1.3.3). Catalysed by phosphoserine phosphatase: H733_1417.
* (R)-Lactate <=> Pyruvate. (R)-Lactate + NAD+ <=> Pyruvate + NADH + H+ (R00704, EC 1.1.1.28). Catalysed by D-lactate dehydrogenase (quinone): H733_0835; D-lactate dehydrogenase: H733_0650.
* Ethanol <=> Acetaldehyde. Ethanol + NAD+ <=> Acetaldehyde + NADH + H+ (R00754, EC 1.1.1.1). Catalysed by S-(hydroxymethyl)glutathione dehydrogenase / alcohol dehydrogenase: H733_0069.
* D-Fructose 1-phosphate <=> Glycerone phosphate. D-Fructose 1-phosphate <=> Glycerone phosphate + D-Glyceraldehyde (R02568, EC 4.1.2.13). Catalysed by fructose-bisphosphate aldolase, class II: H733_0406.
* alpha-D-Glucose <=> beta-D-Glucose (R01602, EC 5.1.3.3). Catalysed by aldose 1-epimerase: H733_1629.
* D-Glucuronate <=> D-Fructuronate (R01482, EC 5.3.1.12). Catalysed by glucuronate isomerase: H733_0688.
* Pyridoxamine <=> Pyridoxal. Pyridoxamine + H2O + Oxygen <=> Pyridoxal + Ammonia + Hydrogen peroxide (R01710, EC 1.4.3.5). Catalysed by pyridoxamine 5'-phosphate oxidase: H733_1583.
* Pyridoxine <=> Pyridoxal. Pyridoxine + Oxygen <=> Pyridoxal + Hydrogen peroxide (R01711, EC 1.4.3.5). Catalysed by pyridoxamine 5'-phosphate oxidase: H733_1583.
* L-Homoserine <=> O-Phospho-L-homoserine. ATP + L-Homoserine <=> ADP + O-Phospho-L-homoserine (R01771, EC 2.7.1.39). Catalysed by homoserine kinase: H733_0647.
* O-Phospho-L-homoserine <=> L-Threonine. O-Phospho-L-homoserine + H2O <=> L-Threonine + Orthophosphate (R01466, EC 4.2.3.1). Catalysed by threonine synthase: H733_0648.
* L-Homoserine <=> L-Aspartate 4-semialdehyde. L-Homoserine + NAD+ <=> L-Aspartate 4-semialdehyde + NADH + H+ (R01773, EC 1.1.1.3). Catalysed by bifunctional aspartokinase / homoserine dehydrogenase 1: H733_0646.
* L-Homoserine <=> L-Aspartate 4-semialdehyde. L-Homoserine + NADP+ <=> L-Aspartate 4-semialdehyde + NADPH + H+ (R01775, EC 1.1.1.3). Catalysed by bifunctional aspartokinase / homoserine dehydrogenase 1: H733_0646.
* L-Homoserine <=> O-Succinyl-L-homoserine. Succinyl-CoA + L-Homoserine <=> CoA + O-Succinyl-L-homoserine (R01777, EC 2.3.1.46). Catalysed by homoserine O-acetyltransferase/O-succinyltransferase: H733_0879.
* Trimethylamine N-oxide <=> Trimethylamine. Trimethylamine + 2 Ferricytochrome c + H2O <=> Trimethylamine N-oxide + 2 Ferrocytochrome c + 2 H+ (R02560, EC 1.7.2.3). Catalysed by trimethylamine-N-oxide reductase (cytochrome c): torZ (H733_0531).
* N-Succinyl-LL-2,6-diaminoheptanedioate <=> LL-2,6-Diaminoheptanedioate. N-Succinyl-LL-2,6-diaminoheptanedioate + H2O <=> Succinate + LL-2,6-Diaminoheptanedioate (R02734, EC 3.5.1.18). Catalysed by succinyl-diaminopimelate desuccinylase: H733_0635.
* LL-2,6-Diaminoheptanedioate <=> meso-2,6-Diaminoheptanedioate (R02735, EC 5.1.1.7). Catalysed by diaminopimelate epimerase: H733_1704.
* meso-2,6-Diaminoheptanedioate <=> L-Lysine. meso-2,6-Diaminoheptanedioate <=> L-Lysine + CO2 (R00451, EC 4.1.1.20). Catalysed by diaminopimelate decarboxylase: H733_1729.
* L-Fucose <=> L-Fuculose (R03163, EC 5.3.1.25, 5.3.1.3). Catalysed by L-fucose/D-arabinose isomerase: H733_0496.
* L-Fuculose <=> L-Fuculose 1-phosphate. ATP + L-Fuculose <=> ADP + L-Fuculose 1-phosphate (R03241, EC 2.7.1.51). Catalysed by L-fuculokinase: H733_0495.
* L-Fuculose 1-phosphate <=> (S)-Lactaldehyde + Glycerone phosphate. L-Fuculose 1-phosphate <=> Glycerone phosphate + (S)-Lactaldehyde (R02262, EC 4.1.2.17). Catalysed by L-fuculose-phosphate aldolase: H733_0493.
* D-Fructose <=> D-Fructose 1-phosphate. Protein N(pi)-phospho-L-histidine + D-Fructose <=> Protein histidine + D-Fructose 1-phosphate (R03232, EC 2.7.1.202). Catalysed by fructose PTS system EIIBC or EIIC component: H733_0340.
* O-Phospho-L-serine <=> 3-Phosphonooxypyruvate. O-Phospho-L-serine + 2-Oxoglutarate <=> 3-Phosphonooxypyruvate + L-Glutamate (R04173, EC 2.6.1.52). Catalysed by phosphoserine aminotransferase: H733_1287.
* 2,3,4,5-Tetrahydrodipicolinate <=> (2S,4S)-4-Hydroxy-2,3,4,5-tetrahydrodipicolinate. 2,3,4,5-Tetrahydrodipicolinate + NAD+ + H2O <=> (2S,4S)-4-Hydroxy-2,3,4,5-tetrahydrodipicolinate + NADH + H+ (R04198, EC 1.17.1.8). Catalysed by 4-hydroxy-tetrahydrodipicolinate reductase: H733_0935.
* 2,3,4,5-Tetrahydrodipicolinate <=> (2S,4S)-4-Hydroxy-2,3,4,5-tetrahydrodipicolinate. 2,3,4,5-Tetrahydrodipicolinate + NADP+ + H2O <=> (2S,4S)-4-Hydroxy-2,3,4,5-tetrahydrodipicolinate + NADPH + H+ (R04199, EC 1.17.1.8). Catalysed by 4-hydroxy-tetrahydrodipicolinate reductase: H733_0935.
* 2,3,4,5-Tetrahydrodipicolinate <=> N-Succinyl-2-L-amino-6-oxoheptanedioate. Succinyl-CoA + 2,3,4,5-Tetrahydrodipicolinate + H2O <=> CoA + N-Succinyl-2-L-amino-6-oxoheptanedioate (R04365, EC 2.3.1.117). Catalysed by 2,3,4,5-tetrahydropyridine-2,6-dicarboxylate N-succinyltransferase: H733_1223.
* trans-3-Chloro-2-propene-1-ol <=> trans-3-Chloroallyl aldehyde. trans-3-Chloro-2-propene-1-ol + NAD+ <=> trans-3-Chloroallyl aldehyde + NADH + H+ (R05233, EC 1.1.1.1). Catalysed by S-(hydroxymethyl)glutathione dehydrogenase / alcohol dehydrogenase: H733_0069.
* cis-3-Chloro-2-propene-1-ol <=> cis-3-Chloroallyl aldehyde. cis-3-Chloro-2-propene-1-ol + NAD+ <=> cis-3-Chloroallyl aldehyde + NADH + H+ (R05234, EC 1.1.1.1). Catalysed by S-(hydroxymethyl)glutathione dehydrogenase / alcohol dehydrogenase: H733_0069.
* D-Mannonate <=> 2-Dehydro-3-deoxy-D-gluconate. D-Mannonate <=> 2-Dehydro-3-deoxy-D-gluconate + H2O (R05606, EC 4.2.1.8). Catalysed by mannonate dehydratase: H733_0681.
* 1-Hydroxymethylnaphthalene <=> 1-Naphthaldehyde. 1-Hydroxymethylnaphthalene + NAD+ <=> 1-Naphthaldehyde + NADH + H+ (R06917, EC 1.1.1.1). Catalysed by S-(hydroxymethyl)glutathione dehydrogenase / alcohol dehydrogenase: H733_0069.
* (2-Naphthyl)methanol <=> 2-Naphthaldehyde. (2-Naphthyl)methanol + NAD+ <=> 2-Naphthaldehyde + NADH + H+ (R06927, EC 1.1.1.1). Catalysed by S-(hydroxymethyl)glutathione dehydrogenase / alcohol dehydrogenase: H733_0069.

Other genes on the map
* H733_0494: L-fucose mutarotase [K02431; EC 5.1.3.29]
* H733_0266: Ferredoxin, 2Fe-2S [K04755]
* torY (H733_0532): Trimethylamine-N-oxide reductase, c-type cytochrome subunit [K07821]

Modules complete in this genome
* Pentose phosphate pathway (Pentose phosphate cycle) (M00004)
* Pentose phosphate pathway, oxidative phase, glucose-6P => ribulose-5P (M00006)
* Pentose phosphate pathway, non-oxidative phase, fructose-6P => ribose-5P (M00007)
* Phosphate acetyltransferase-acetate kinase pathway, acetyl-CoA => acetate (M00579)
* CAM (Crassulacean acid metabolism), dark (M00168)

Related pathways
* Glycolysis / Gluconeogenesis; Citrate cycle (TCA cycle); Pentose phosphate pathway; Pentose and glucuronate interconversions; Fructose and mannose metabolism; Purine metabolism; Glycine, serine and threonine metabolism; Lysine biosynthesis; Lysine degradation; Tyrosine metabolism; Phenylalanine metabolism; Inositol phosphate metabolism; Pyruvate metabolism; Chloroalkane and chloroalkene degradation; Naphthalene degradation; Glyoxylate and dicarboxylate metabolism; Methane metabolism; Carbon fixation by Calvin cycle; Other carbon fixation pathways; Vitamin B6 metabolism; Nicotinate and nicotinamide metabolism; Nitrogen metabolism; Sulfur metabolism
